outputB (diCenzo-GC/Tn-Core): Transport
Organism: an organism or community that the file does not name
29 reactions and 53 genes.
The model file names no subsystems; reactions are grouped by the subsystem or pathway that their identifiers have in BiGG, VMH, KEGG or MetaCyc, so a group may be only a fragment of its pathway.

- Mg [cytosol] <=> Mg [extracellular space]. magnesium transport in/out via permease (no H+) (EC 1.A.35.-.-), encoded by smc00874.
- NADH [cytosol] + NADP [cytosol] + 2 H+ [extracellular space] <=> 2 H+ [cytosol] + NAD [cytosol] + NADPH [cytosol]. NAD(P) transhydrogenase (EC 1.6.1.1), encoded by smc03938 and (smc03950 or smc03939).
- H+ [extracellular space] + K+ [extracellular space] + Zn2+ [cytosol] <=> H+ [cytosol] + K+ [cytosol] + Zn2+ [extracellular space]. ZN2t4, encoded by smc04167.
- 2 H+ [cytosol] + 0.5 O2 [cytosol] + Menaquinol 8 [cytosol] => H2O [cytosol] + Menaquinone 8 [cytosol] + 2 H+ [extracellular space]. cytochrome oxidase bd (menaquinol-8: 2 protons), encoded by smc00188 or smc02463 or smc00187.
- 4.5 H+ [cytosol] + NADH [cytosol] + Ubiquinone-8 [cytosol] <=> NAD [cytosol] + 3.5 H+ [extracellular space] + Ubiquinol-8 [cytosol]. NADH dehydrogenase (ubiquinone-8 & 3.5 protons) (EC 1.6.5.3), encoded by (smc01924) and (smc01925) and (smc01923) and (smc01927) and (smc01917 or smc01919) and (smc01921) and (smc01913) and (smc01922) and (smc01926) and (smc01918) and (smc01920) and (smc01914) and (smc01912) and (smc01915).
- ATP [cytosol] + H2O [cytosol] + Mn2+ [extracellular space] => H+ [cytosol] + ADP [cytosol] + Phosphate [cytosol] + Mn2+ [cytosol]. Manganese-ABC transport (EC 3.6.3.35, 3.A.1.15.-, 7.2.2.c), encoded by smc02508 and smc02507 and smc02509 and smc02506.
- H+ [extracellular space] + K+ [extracellular space] <=> H+ [cytosol] + K+ [cytosol]. potassium transport in via proton symport (periplasm) (EC 2.A.37.-.-), encoded by smc00873.
- 2.5 H+ [cytosol] + 0.5 O2 [cytosol] + Ubiquinol-8 [cytosol] => H2O [cytosol] + 2.5 H+ [extracellular space] + Ubiquinone-8 [cytosol]. cytochrome oxidase bo3 (ubiquinol-8: 2.5 protons), encoded by unknown genes and smc00187 and smc00188 and unknown genes and smc02463).
- 6 H+ [cytosol] + 0.5 O2 [cytosol] + 2 Cytochrome c2+ [cytosol] <=> H2O [cytosol] + 4 H+ [extracellular space] + 2 Cytochrome c3+ [cytosol]. cytochrome-c oxidase (H+/e- = 2) (EC 1.9.3.1), encoded by (smc00013) and smc03941 and (smc00010) and (smc00009).
- ATP [cytosol] + H2O [cytosol] + L-Aspartate [extracellular space] => H+ [cytosol] + ADP [cytosol] + Phosphate [cytosol] + L-Aspartate [cytosol]. L-Aspartate-ABC transport (EC 3.6.3.21), encoded by smc02121 and smc02119 and smc02118 and smc02120. Closed in the default model.
- ATP [cytosol] + H2O [cytosol] + L-Proline [extracellular space] => H+ [cytosol] + ADP [cytosol] + Phosphate [cytosol] + L-Proline [cytosol]. L-Proline-ABC transport (EC 3.6.3.22), encoded by smc04439.
- Phosphate [extracellular space] + 3 Na+ [extracellular space] <=> Phosphate [cytosol] + 3 Na+ [cytosol]. PIt8 (EC 2.A.58.-.-), encoded by smc00233.
- ATP [cytosol] + H2O [cytosol] + D-Glucose [extracellular space] => H+ [cytosol] + ADP [cytosol] + Phosphate [cytosol] + D-Glucose [cytosol]. D-Glucose-ABC transport (EC 7.5.2.-), encoded by smb20231 and smb20232 and smb20233 and smb20235.
- NH3 [extracellular space] <=> NH3 [cytosol]. Ammonia transport via diffusion, encoded by smc03807.
- ATP [cytosol] + H2O [cytosol] + Fe2+ [extracellular space] => H+ [cytosol] + ADP [cytosol] + Phosphate [cytosol] + Fe2+ [cytosol]. iron (II) transport via ABC system, encoded by unknown gene.
- ATP [cytosol] + H2O [cytosol] + BIOT [extracellular space] => H+ [cytosol] + ADP [cytosol] + Phosphate [cytosol] + BIOT [cytosol]. Biotin ABC transporter, encoded by smc00964.
- H+ [extracellular space] + Ca2+ [cytosol] <=> H+ [cytosol] + Ca2+ [extracellular space]. calcium transport in/out via proton antiporter (EC 2.A.19.-.-), encoded by smc02224.
- H+ [extracellular space] + Sulfate [extracellular space] <=> H+ [cytosol] + Sulfate [cytosol]. sulfate transport in via proton symport (EC 2.A.53.-.-), encoded by smc00476.
- H+ [cytosol] + Na+ [extracellular space] <=> H+ [extracellular space] + Na+ [cytosol]. Proton sodium antiport, encoded by sma1913.
- Co2+ [cytosol] <=> Co2+ [extracellular space]. cobalt transport in/out via permease (no H+), encoded by smc00874.
- ATP [cytosol] + H2O [cytosol] + Thiamin [extracellular space] => H+ [cytosol] + ADP [cytosol] + Phosphate [cytosol] + Thiamin [cytosol]. Thiamin-ABC transport (EC 7.6.2.p), encoded by smc03869 and smc03871 and (smc01607).
- H+ [extracellular space] + K+ [extracellular space] + Cd2+ [cytosol] <=> H+ [cytosol] + K+ [cytosol] + Cd2+ [extracellular space]. cadminum transport out via antiport, encoded by smc04167.
- ATP [cytosol] + H2O [cytosol] + fe3 [extracellular space] => H+ [cytosol] + ADP [cytosol] + Phosphate [cytosol] + fe3 [cytosol]. Fe3+-ABC transport (EC 3.6.3.30, 7.2.2.e), encoded by smc00784 and smc00775 and unknown gene.
- H2O [cytosol] => H2O [extracellular space]. H2Ot5, no gene assigned.
- CO2 [extracellular space] <=> CO2 [cytosol]. CO2 transport via diffusion, no gene assigned.
- O2 [extracellular space] <=> O2 [cytosol]. O2 transport via diffusion, no gene assigned.
- 5-Methylthioadenosine [cytosol] => 5-Methylthioadenosine [extracellular space]. 5mta transport irreversible, extracellular, encoded by unknown gene.
- ATP [cytosol] + H2O [cytosol] + Ornithine [extracellular space] => H+ [cytosol] + ADP [cytosol] + Phosphate [cytosol] + Ornithine [cytosol]. L-ornithine ABC transport (EC 3.6.3.21), encoded by smc02118 and smc02119 and smc02120 and smc02121.
- Phosphoenolpyruvate [cytosol] + D-Mannose [extracellular space] <=> Pyruvate [cytosol] + D-mannose-6-phosphate [cytosol]. D-mannose transport via PEP:Pyr PTS (periplasm), encoded by smc02753.